Cardiolipin Biosynthesis CL(20:3(11Z,14Z,17Z)/18:1(9Z)/22:5(4Z,7Z,10Z,13Z,16Z)/16:1(9Z)) (SMP0699631)

Organism: Rattus norvegicus
Category: Metabolite Pathway / Metabolic

Summary
Cardiolipin (CL) is an important component of the inner mitochondrial membrane where it constitutes about 20% of the total lipid composition. It is essential for the optimal function of numerous enzymes that are involved in mitochondrial energy metabolism (Wikipedia). Cardiolipin biosynthesis occurs mainly in the mitochondria, but there also exists an alternative synthesis route for CDP-diacylglycerol that takes place in the endoplasmic reticulum. This second route may supplement this pathway. All membrane-localized enzymes are coloured dark green in the image. First, dihydroxyacetone phosphate (or glycerone phosphate) from glycolysis is used by the cytosolic enzyme glycerol-3-phosphate dehydrogenase [NAD(+)] to synthesize sn-glycerol 3-phosphate. Second, the mitochondrial outer membrane enzyme glycerol-3-phosphate acyltransferase esterifies an acyl-group to the sn-1 position of sn-glycerol 3-phosphate to form 1-acyl-sn-glycerol 3-phosphate (lysophosphatidic acid or LPA). Third, the enzyme 1-acyl-sn-glycerol-3-phosphate acyltransferase converts LPA into phosphatidic acid (PA or 1,2-diacyl-sn-glycerol 3-phosphate) by esterifying an acyl-group to the sn-2 position of the glycerol backbone. PA is then transferred to the inner mitochondrial membrane to continue cardiolipin synthesis. Fourth, magnesium-dependent phosphatidate cytidylyltransferase catalyzes the conversion of PA into CDP-diacylglycerol. Fifth, CDP-diacylglycerol--glycerol-3-phosphate 3-phosphatidyltransferase synthesizes phosphatidylglycerophosphate (PGP). Sixth, phosphatidylglycerophosphatase and protein-tyrosine phosphatase dephosphorylates PGP to form phosphatidylglycerol (PG). Last, cardiolipin synthase catalyzes the synthesis of cardiolipin by transferring a phosphatidyl group from a second CDP-diacylglycerol to PG. It requires a divalent metal cation cofactor.

References
PMID 15057822, PMID 22673903, PMID 15489334, PMID 15632090